Beta oxidation of even-chain fatty acids (mitochondrial) in Homo sapiens
Subsystem of blankName (saracardoso/Metabolic_Models), a genome-scale metabolic model of Homo sapiens. It holds 59 reactions and 13 genes.

- docosanoyl-CoA + FAD → (2E)-docosenoyl-CoA + FADH2 in the mitochondria. MAR03107 (EC 1.3.8.7, 1.3.8.8, 1.3.8.9, 1.3.99.-), encoded by ACADVL or ACADL or ACADM or ACAD9.
- (2E)-docosenoyl-CoA + H2O → 3-hydroxydocosanoyl-CoA in the mitochondria. MAR03108 (EC 4.2.1.17), encoded by HADHA and EHHADH and ECHS1.
- 3-hydroxydocosanoyl-CoA + NAD+ → 3-oxodocosanoyl-CoA + H+ + NADH in the mitochondria. MAR03109 (EC 1.1.1.35, 1.1.1.211), encoded by HSD17B10 and HADHA and HADH.
- 3-oxodocosanoyl-CoA + CoA → acetyl-CoA + eicosanoyl-CoA in the mitochondria. MAR03110 (EC 2.3.1.16, 1.1.1.211), encoded by HADHA and HADHB and ACAA2.
- eicosanoyl-CoA + FAD → (2E)-eicosenoyl-CoA + FADH2 in the mitochondria. MAR03111 (EC 1.3.8.7, 1.3.8.8, 1.3.8.9, 1.3.99.-), encoded by ACADVL or ACADL or ACADM or ACAD9.
- (2E)-eicosenoyl-CoA + H2O → 3-hydroxyeicosanoyl-CoA in the mitochondria. MAR03112 (EC 4.2.1.17), encoded by HADHA and EHHADH and ECHS1.
- 3-hydroxyeicosanoyl-CoA + NAD+ → 3-oxoeicosanoyl-CoA + H+ + NADH in the mitochondria. MAR03113 (EC 1.1.1.35, 1.1.1.211), encoded by HSD17B10 and HADHA and HADH.
- 3-oxoeicosanoyl-CoA + CoA → acetyl-CoA + stearoyl-CoA in the mitochondria. MAR03114 (EC 2.3.1.16, 1.1.1.211), encoded by HADHA and HADHB and ACAA2.
- FAD + stearoyl-CoA → (2E)-octadecenoyl-CoA + FADH2 in the mitochondria. MAR03115 (EC 1.3.8.7, 1.3.8.8, 1.3.8.9, 1.3.99.-), encoded by ACADVL or ACADL or ACADM or ACAD9. Closed in the default model.
- (2E)-octadecenoyl-CoA + H2O → 3-hydroxyoctadecanoyl-CoA in the mitochondria. MAR03116 (EC 4.2.1.17), encoded by HADHA and EHHADH and ECHS1.
- 3-hydroxyoctadecanoyl-CoA + NAD+ → 3-oxooctadecanoyl-CoA + H+ + NADH in the mitochondria. MAR03117 (EC 1.1.1.35, 1.1.1.211), encoded by HSD17B10 and HADHA and HADH.
- 3-oxooctadecanoyl-CoA + CoA → acetyl-CoA + palmitoyl-CoA in the mitochondria. MAR03118 (EC 2.3.1.16, 1.1.1.211), encoded by HADHA and HADHB and ACAA2.
- FAD + palmitoyl-CoA → (2E)-hexadecenoyl-CoA + FADH2 in the mitochondria. MAR03121 (EC 1.3.8.7, 1.3.8.8, 1.3.8.9, 1.3.99.-), encoded by ACADVL or ACADL or ACADM or ACAD9. PMID 13295225, 1540149. Closed in the default model.
- (2E)-hexadecenoyl-CoA + H2O → (S)-3-hydroxyhexadecanoyl-CoA in the mitochondria. MAR03122 (EC 4.2.1.17), encoded by HADHA and EHHADH and ECHS1. PMID 8012501, 8188243, 1550553.
- (S)-3-hydroxyhexadecanoyl-CoA + NAD+ → 3-oxopalmitoyl-CoA + H+ + NADH in the mitochondria. MAR03123 (EC 1.1.1.35, 1.1.1.211), encoded by HSD17B10 and HADHA and HADH. PMID 10231530, 10329704, 1550553, 1651711, 7150615, 8188243, 8687463, 9553139.
- 3-oxopalmitoyl-CoA + CoA → acetyl-CoA + myristoyl-CoA in the mitochondria. MAR03125 (EC 2.3.1.16, 1.1.1.211), encoded by HADHA and HADHB and ACAA2. PMID 10706581, 1121274, 1679347, 3194209, 6378901, 8241273.
- FAD + myristoyl-CoA → (2E)-tetradecenoyl-CoA + FADH2 in the mitochondria. MAR03128 (EC 1.3.8.7, 1.3.8.8, 1.3.8.9, 1.3.99.-), encoded by ACADVL or ACADL or ACADM or ACAD9. PMID 13295225, 1540149. Closed in the default model.
- (2E)-tetradecenoyl-CoA + H2O → (S)-3-hydroxytetradecanoyl-CoA in the mitochondria. MAR03129 (EC 4.2.1.17), encoded by HADHA and EHHADH and ECHS1. PMID 8012501, 8188243, 1550553.
- (S)-3-hydroxytetradecanoyl-CoA + NAD+ → 3-oxotetradecanoyl-CoA + H+ + NADH in the mitochondria. MAR03130 (EC 1.1.1.35, 1.1.1.211), encoded by HSD17B10 and HADHA and HADH. PMID 10231530, 10329704, 1550553, 1651711, 7150615, 8188243, 8687463, 9553139, 1550553.
- 3-oxotetradecanoyl-CoA + CoA → acetyl-CoA + lauroyl-CoA in the mitochondria. MAR03132 (EC 2.3.1.16, 1.1.1.211), encoded by HADHA and HADHB and ACAA2. PMID 1121274, 1679347, 3194209, 6378901, 8241273, 1550553.
- FAD + lauroyl-CoA → (2E)-dodecenoyl-CoA + FADH2 in the mitochondria. MAR03135 (EC 1.3.8.7, 1.3.8.8, 1.3.8.9, 1.3.99.-), encoded by ACADVL or ACADL or ACADM or ACAD9. PMID 13295225, 1540149. Closed in the default model.
- (2E)-dodecenoyl-CoA + H2O → (S)-3-hydroxydodecanoyl-CoA in the mitochondria. MAR03136 (EC 4.2.1.17), encoded by HADHA and EHHADH and ECHS1. PMID 8012501, 8188243, 13295248.
- (S)-3-hydroxydodecanoyl-CoA + NAD+ → 3-oxododecanoyl-CoA + H+ + NADH in the mitochondria. MAR03137 (EC 1.1.1.35, 1.1.1.211), encoded by HSD17B10 and HADHA and HADH. PMID 10231530, 10329704, 1550553, 1651711, 7150615, 8188243, 8687463, 9553139, 8687463.
- 3-oxododecanoyl-CoA + CoA → acetyl-CoA + decanoyl-CoA in the mitochondria. MAR03139 (EC 2.3.1.16, 1.1.1.211), encoded by HADHA and HADHB and ACAA2. PMID 1121274, 1679347, 3194209, 6378901, 8241273, 1550553.
- decanoyl-CoA + FAD → (2E)-decenoyl-CoA + FADH2 in the mitochondria. MAR03142 (EC 1.3.8.7, 1.3.99.-), encoded by ACADM or ACAD9. PMID 13295225, 3597357.
- (2E)-decenoyl-CoA + H2O → (S)-hydroxydecanoyl-CoA in the mitochondria. MAR03143 (EC 4.2.1.17), encoded by HADHA and EHHADH and ECHS1. PMID 8012501, 8188243, 13295248.
- (S)-hydroxydecanoyl-CoA + NAD+ → 3-oxodecanoyl-CoA + H+ + NADH in the mitochondria. MAR03144 (EC 1.1.1.35, 1.1.1.211), encoded by HSD17B10 and HADHA and HADH. PMID 10231530, 10329704, 1550553, 1651711, 7150615, 8188243, 8687463, 9553139, 8687463.
- 3-oxodecanoyl-CoA + CoA → acetyl-CoA + octanoyl-CoA in the mitochondria. MAR03146 (EC 2.3.1.16, 1.1.1.211), encoded by HADHA and HADHB and ACAA2. PMID 1121274, 1679347, 3194209, 6378901, 8241273, 1550553.
- FAD + octanoyl-CoA → (2E)-octenoyl-CoA + FADH2 in the mitochondria. MAR03149 (EC 1.3.8.7, 1.3.99.-), encoded by ACADM or ACAD9. PMID 13295225, 3597357.
- (2E)-octenoyl-CoA + H2O → (S)-hydroxyoctanoyl-CoA in the mitochondria. MAR03150 (EC 4.2.1.17), encoded by HADHA and EHHADH and ECHS1. PMID 8012501, 8188243, 13295248.
- (S)-hydroxyoctanoyl-CoA + NAD+ → 3-oxooctanoyl-CoA + H+ + NADH in the mitochondria. MAR03151 (EC 1.1.1.35, 1.1.1.211), encoded by HSD17B10 and HADHA and HADH. PMID 10231530, 10329704, 1550553, 1651711, 7150615, 8188243, 8687463, 9553139, 8687463.
- 3-oxooctanoyl-CoA + CoA → acetyl-CoA + hexanoyl-CoA in the mitochondria. MAR03153 (EC 2.3.1.16, 1.1.1.211), encoded by HADHA and HADHB and ACAA2. PMID 1121274, 1679347, 3194209, 6378901, 8241273, 1550553.
- FAD + hexanoyl-CoA → (2E)-hexenoyl-CoA + FADH2 in the mitochondria. MAR03156 (EC 1.3.8.5), encoded by ACADSB. PMID 13295225, 3597357. Closed in the default model.
- (2E)-hexenoyl-CoA + H2O → (S)-hydroxyhexanoyl-CoA in the mitochondria. MAR03157 (EC 4.2.1.17), encoded by HADHA and EHHADH and ECHS1. PMID 8012501, 8188243, 13295248.
- (S)-hydroxyhexanoyl-CoA + NAD+ → 3-oxohexanoyl-CoA + H+ + NADH in the mitochondria. MAR03158 (EC 1.1.1.35, 1.1.1.211), encoded by HSD17B10 and HADHA and HADH. PMID 10231530, 10329704, 1550553, 1651711, 7150615, 8188243, 8687463, 9553139, 8687463.
- 3-oxohexanoyl-CoA + CoA → acetyl-CoA + butyryl-CoA in the mitochondria. MAR03160 (EC 2.3.1.16, 1.1.1.211), encoded by HADHA and HADHB and ACAA2. PMID 10806397, 1121274, 1679347, 1735445, 1979337, 2048733, 3194209, 6378901, 8241273, 1550553.
- (9E)-tetradecenoyl-CoA + 6 CoA + 5 FAD + 6 H2O + 6 NAD+ → 7 acetyl-CoA + 5 FADH2 + 6 H+ + 6 NADH in the mitochondria. MAR03398 (EC 4.2.1.17, 1.1.1.35, 1.1.1.211, 1.3.8.7, 1.3.8.8, 1.3.8.9, 2.3.1.16), encoded by ACAA1 or HSD17B10 or ACADVL or HADHA or ACADL or ACADM or ECHS1 or HADHB or HADH or ACAA2 or ACAD9.
- (13Z)-octadecenoyl-CoA + 8 CoA + 7 FAD + 8 H2O + 8 NAD+ → 9 acetyl-CoA + 7 FADH2 + 8 H+ + 8 NADH in the mitochondria. MAR03406 (EC 4.2.1.17, 1.1.1.35, 1.1.1.211, 1.3.8.7, 1.3.8.8, 1.3.8.9, 2.3.1.16), encoded by ACAA1 or HSD17B10 or ACADVL or HADHA or ACADL or ACADM or ECHS1 or HADHB or HADH or ACAA2 or ACAD9.
- (9E)-octadecenoyl-CoA + 8 CoA + 7 FAD + 8 H2O + 8 NAD+ → 9 acetyl-CoA + 7 FADH2 + 8 H+ + 8 NADH in the mitochondria. MAR03407 (EC 4.2.1.17, 1.1.1.35, 1.1.1.211, 1.3.8.7, 1.3.8.8, 1.3.8.9, 2.3.1.16), encoded by ACAA1 or HSD17B10 or ACADVL or HADHA or ACADL or ACADM or ECHS1 or HADHB or HADH or ACAA2 or ACAD9.
- (7Z)-octadecenoyl-CoA + 8 CoA + 7 FAD + 8 H2O + 8 NAD+ → 9 acetyl-CoA + 7 FADH2 + 8 H+ + 8 NADH in the mitochondria. MAR03408 (EC 4.2.1.17, 1.1.1.35, 1.1.1.211, 1.3.8.7, 1.3.8.8, 1.3.8.9, 2.3.1.16), encoded by ACAA1 or HSD17B10 or ACADVL or HADHA or ACADL or ACADM or ECHS1 or HADHB or HADH or ACAA2 or ACAD9.
- (6Z,9Z)-octadecadienoyl-CoA + 8 CoA + 6 FAD + 8 H2O + 8 NAD+ → 9 acetyl-CoA + 6 FADH2 + 8 H+ + 8 NADH in the mitochondria. MAR03409 (EC 4.2.1.17, 1.1.1.35, 1.1.1.211, 1.3.8.7, 1.3.8.8, 1.3.8.9, 2.3.1.16), encoded by ACAA1 or HSD17B10 or ACADVL or HADHA or ACADL or ACADM or ECHS1 or HADHB or HADH or ACAA2 or ACAD9. Closed in the default model.
- 9-eicosenoyl-CoA + 9 CoA + 8 FAD + 9 H2O + 9 NAD+ → 10 acetyl-CoA + 8 FADH2 + 9 H+ + 9 NADH in the mitochondria. MAR03411 (EC 4.2.1.17, 1.1.1.35, 1.1.1.211, 1.3.8.7, 1.3.8.8, 1.3.8.9, 2.3.1.16), encoded by ACAA1 or HSD17B10 or ACADVL or HADHA or ACADL or ACADM or ECHS1 or HADHB or HADH or ACAA2 or ACAD9.
- (8Z,11Z)-eicosadienoyl-CoA + 9 CoA + 7 FAD + 9 H2O + 9 NAD+ → 10 acetyl-CoA + 7 FADH2 + 9 H+ + 9 NADH in the mitochondria. MAR03413 (EC 4.2.1.17, 1.1.1.35, 1.1.1.211, 1.3.8.7, 1.3.8.8, 1.3.8.9, 2.3.1.16), encoded by ACAA1 or HSD17B10 or ACADVL or HADHA or ACADL or ACADM or ECHS1 or HADHB or HADH or ACAA2 or ACAD9.
- (5Z,8Z,11Z)-eicosatrienoyl-CoA + 9 CoA + 6 FAD + 9 H2O + 9 NAD+ → 10 acetyl-CoA + 6 FADH2 + 9 H+ + 9 NADH in the mitochondria. MAR03414 (EC 4.2.1.17, 1.1.1.35, 1.1.1.211, 1.3.8.7, 1.3.8.8, 1.3.8.9, 2.3.1.16), encoded by ACAA1 or HSD17B10 or ACADVL or HADHA or ACADL or ACADM or ECHS1 or HADHB or HADH or ACAA2 or ACAD9.
- (11Z)-docosenoyl-CoA + 10 CoA + 9 FAD + 10 H2O + 10 NAD+ → 11 acetyl-CoA + 9 FADH2 + 10 H+ + 10 NADH in the mitochondria. MAR03416 (EC 4.2.1.17, 1.1.1.35, 1.1.1.211, 1.3.8.7, 1.3.8.8, 1.3.8.9, 2.3.1.16), encoded by ACAA1 or HSD17B10 or ACADVL or HADHA or ACADL or ACADM or ECHS1 or HADHB or HADH or ACAA2 or ACAD9.
- (7Z,10Z,13Z,16Z)-docosatetraenoyl-CoA + 10 CoA + 6 FAD + 10 H2O + 10 NAD+ → 11 acetyl-CoA + 6 FADH2 + 10 H+ + 10 NADH in the mitochondria. MAR03421 (EC 4.2.1.17, 1.1.1.35, 1.1.1.211, 1.3.8.7, 1.3.8.8, 1.3.8.9, 2.3.1.16), encoded by ACAA1 or HSD17B10 or ACADVL or HADHA or ACADL or ACADM or ECHS1 or HADHB or HADH or ACAA2 or ACAD9. Closed in the default model.
- (4Z,7Z,10Z,13Z,16Z)-docosapentaenoyl-CoA + 10 CoA + 5 FAD + 10 H2O + 10 NAD+ → 11 acetyl-CoA + 5 FADH2 + 10 H+ + 10 NADH in the mitochondria. MAR03422 (EC 4.2.1.17, 1.1.1.35, 1.1.1.211, 1.3.8.7, 1.3.8.8, 1.3.8.9, 2.3.1.16), encoded by ACAA1 or HSD17B10 or ACADVL or HADHA or ACADL or ACADM or ECHS1 or HADHB or HADH or ACAA2 or ACAD9. Closed in the default model.
- (11Z,14Z)-eicosadienoyl-CoA + 9 CoA + 7 FAD + 9 H2O + 9 NAD+ → 10 acetyl-CoA + 7 FADH2 + 9 H+ + 9 NADH in the mitochondria. MAR03423 (EC 4.2.1.17, 1.1.1.35, 1.1.1.211, 1.3.8.7, 1.3.8.8, 1.3.8.9, 2.3.1.16), encoded by ACAA1 or HSD17B10 or ACADVL or HADHA or ACADL or ACADM or ECHS1 or HADHB or HADH or ACAA2 or ACAD9.
- (13Z,16Z)-docosadienoyl-CoA + 10 CoA + 8 FAD + 10 H2O + 10 NAD+ → 11 acetyl-CoA + 8 FADH2 + 10 H+ + 10 NADH in the mitochondria. MAR03424 (EC 4.2.1.17, 1.1.1.35, 1.1.1.211, 1.3.8.7, 1.3.8.8, 1.3.8.9, 2.3.1.16), encoded by ACAA1 or HSD17B10 or ACADVL or HADHA or ACADL or ACADM or ECHS1 or HADHB or HADH or ACAA2 or ACAD9.
- 10,13,16-docosatrienoyl-CoA + 10 CoA + 7 FAD + 10 H2O + 10 NAD+ → 11 acetyl-CoA + 7 FADH2 + 10 H+ + 10 NADH in the mitochondria. MAR03425 (EC 4.2.1.17, 1.1.1.35, 1.1.1.211, 1.3.8.7, 1.3.8.8, 1.3.8.9, 2.3.1.16), encoded by ACAA1 or HSD17B10 or ACADVL or HADHA or ACADL or ACADM or ECHS1 or HADHB or HADH or ACAA2 or ACAD9.
- 8 CoA + 5 FAD + 8 H2O + linolenoyl-CoA + 8 NAD+ → 9 acetyl-CoA + 5 FADH2 + 8 H+ + 8 NADH in the mitochondria. MAR03426 (EC 4.2.1.17, 1.1.1.35, 1.1.1.211, 1.3.8.7, 1.3.8.8, 1.3.8.9, 2.3.1.16), encoded by ACAA1 or HSD17B10 or ACADVL or HADHA or ACADL or ACADM or ECHS1 or HADHB or HADH or ACAA2 or ACAD9. Closed in the default model.
- (6Z,9Z,12Z,15Z)-octadecatetraenoyl-CoA + 8 CoA + 4 FAD + 8 H2O + 8 NAD+ → 9 acetyl-CoA + 4 FADH2 + 8 H+ + 8 NADH in the mitochondria. MAR09719 (EC 4.2.1.17, 1.1.1.35, 1.1.1.211, 1.3.8.7, 1.3.8.8, 1.3.8.9, 2.3.1.16), encoded by ACAA1 or HSD17B10 or ACADVL or HADHA or ACADL or ACADM or ECHS1 or HADHB or HADH or ACAA2 or ACAD9. Closed in the default model.
- (8Z,11Z,14Z,17Z)-eicosatetraenoyl-CoA + 9 CoA + 5 FAD + 9 H2O + 9 NAD+ → 10 acetyl-CoA + 5 FADH2 + 9 H+ + 9 NADH in the mitochondria. MAR03427 (EC 4.2.1.17, 1.1.1.35, 1.1.1.211, 1.3.8.7, 1.3.8.8, 1.3.8.9, 2.3.1.16), encoded by ACAA1 or HSD17B10 or ACADVL or HADHA or ACADL or ACADM or ECHS1 or HADHB or HADH or ACAA2 or ACAD9. Closed in the default model.
- (5Z,8Z,11Z,14Z,17Z)-eicosapentaenoyl-CoA + 9 CoA + 4 FAD + 9 H2O + 9 NAD+ → 10 acetyl-CoA + 4 FADH2 + 9 H+ + 9 NADH in the mitochondria. MAR03428 (EC 4.2.1.17, 1.1.1.35, 1.1.1.211, 1.3.8.7, 1.3.8.8, 1.3.8.9, 2.3.1.16), encoded by ACAA1 or HSD17B10 or ACADVL or HADHA or ACADL or ACADM or ECHS1 or HADHB or HADH or ACAA2 or ACAD9. Closed in the default model.
- (7Z,10Z,13Z,16Z,19Z)-docosapentaenoyl-CoA + 10 CoA + 5 FAD + 10 H2O + 10 NAD+ → 11 acetyl-CoA + 5 FADH2 + 10 H+ + 10 NADH in the mitochondria. MAR03429 (EC 4.2.1.17, 1.1.1.35, 1.1.1.211, 1.3.8.7, 1.3.8.8, 1.3.8.9, 2.3.1.16), encoded by ACAA1 or HSD17B10 or ACADVL or HADHA or ACADL or ACADM or ECHS1 or HADHB or HADH or ACAA2 or ACAD9.
- (4Z,7Z,10Z,13Z,16Z,19Z)-docosahexaenoyl-CoA + 10 CoA + 4 FAD + 10 H2O + 10 NAD+ → 11 acetyl-CoA + 4 FADH2 + 10 H+ + 10 NADH in the mitochondria. MAR03430 (EC 4.2.1.17, 1.1.1.35, 1.1.1.211, 1.3.8.7, 1.3.8.8, 1.3.8.9, 2.3.1.16), encoded by ACAA1 or HSD17B10 or ACADVL or HADHA or ACADL or ACADM or ECHS1 or HADHB or HADH or ACAA2 or ACAD9. Closed in the default model.
- (11Z,14Z,17Z)-eicosatrienoyl-CoA + 9 CoA + 6 FAD + 9 H2O + 9 NAD+ → 10 acetyl-CoA + 6 FADH2 + 9 H+ + 9 NADH in the mitochondria. MAR03431 (EC 4.2.1.17, 1.1.1.35, 1.1.1.211, 1.3.8.7, 1.3.8.8, 1.3.8.9, 2.3.1.16), encoded by ACAA1 or HSD17B10 or ACADVL or HADHA or ACADL or ACADM or ECHS1 or HADHB or HADH or ACAA2 or ACAD9.
- 13,16,19-docosatrienoyl-CoA + 10 CoA + 7 FAD + 10 H2O + 10 NAD+ → 11 acetyl-CoA + 7 FADH2 + 10 H+ + 10 NADH in the mitochondria. MAR03432 (EC 4.2.1.17, 1.1.1.35, 1.1.1.211, 1.3.8.7, 1.3.8.8, 1.3.8.9, 2.3.1.16), encoded by ACAA1 or HSD17B10 or ACADVL or HADHA or ACADL or ACADM or ECHS1 or HADHB or HADH or ACAA2 or ACAD9.
- 10,13,16,19-docosatetraenoyl-CoA + 10 CoA + 6 FAD + 10 H2O + 10 NAD+ → 11 acetyl-CoA + 6 FADH2 + 10 H+ + 10 NADH in the mitochondria. MAR03433 (EC 4.2.1.17, 1.1.1.35, 1.1.1.211, 1.3.8.7, 1.3.8.8, 1.3.8.9, 2.3.1.16), encoded by ACAA1 or HSD17B10 or ACADVL or HADHA or ACADL or ACADM or ECHS1 or HADHB or HADH or ACAA2 or ACAD9.